One subsystem of Lactobacillus kalixensis DSM 16043 (Tjmoutinho/Lactobacillus), a genome-scale metabolic model of Lactobacillus kalixensis DSM 16043: 6 reactions and 1 gene.
The model file names no subsystems; reactions are grouped by the subsystem or pathway that their identifiers have in BiGG, VMH, KEGG or MetaCyc, so a group may be only a fragment of its pathway.

1. hydroxycinnamoyl-CoA:anthocyanidin 3,5-diglucoside 5-O-glucoside-6'''-O-hydroxycinnamoyltransferase, EC 2.3.1.153
   4-Coumaroyl-CoA + Pelargonin <=> CoA + Pelargonidin 3-O-beta-D-glucoside 5-O-(6-coumaroyl-beta-D-glucoside)  (cytosol)
   Genes: 1423763_._3_._peg_._1973

2. hydroxycinnamoyl-CoA:anthocyanidin 3,5-diglucoside 5-O-glucoside-6'''-O-hydroxycinnamoyltransferase, EC 2.3.1.153
   Caffeoyl-CoA + Cyanin <=> CoA + Cyanidin 3-glucoside 5-caffeoylglucoside  (cytosol)
   Genes: 1423763_._3_._peg_._1973

3. hydroxycinnamoyl-CoA:anthocyanidin 3,5-diglucoside 5-O-glucoside-6'''-O-hydroxycinnamoyltransferase, EC 2.3.1.153
   Caffeoyl-CoA + Delphin <=> CoA + Delphinidin 3-glucoside 5-caffoyl-glucoside  (cytosol)
   Genes: 1423763_._3_._peg_._1973

4. hydroxycinnamoyl-CoA:anthocyanidin 3,5-diglucoside 5-O-glucoside-6'''-O-hydroxycinnamoyltransferase, EC 2.3.1.153
   4-Coumaroyl-CoA + Delphin <=> CoA + Delphinidin 3-O-beta-D-glucoside 5-O-(6-coumaroyl-beta-D-glucoside)  (cytosol)
   Genes: 1423763_._3_._peg_._1973

5. hydroxycinnamoyl-CoA:anthocyanidin 3,5-diglucoside 5-O-glucoside-6'''-O-hydroxycinnamoyltransferase, EC 2.3.1.153
   Caffeoyl-CoA + Pelargonin <=> CoA + Pelargonidin 3-glucoside 5-caffeoylglucoside  (cytosol)
   Genes: 1423763_._3_._peg_._1973

6. hydroxycinnamoyl-CoA:anthocyanidin 3,5-diglucoside 5-O-glucoside-6'''-O-hydroxycinnamoyltransferase, EC 2.3.1.153
   4-Coumaroyl-CoA + Cyanin <=> CoA + Cyanidin 3-O-beta-D-glucoside 5-O-(6-coumaroyl-beta-D-glucoside)  (cytosol)
   Genes: 1423763_._3_._peg_._1973

Subsystem: Anthocyanin biosynthesis